One subsystem of iCN718 strain model 470.3358, a genome-scale metabolic model of Acinetobacter baumannii strain 470.3358: 20 reactions and 13 genes.

reaction | equation | compartment | EC | gene rule | PMID
Glutamyl-tRNA reductase | L-Glutamyl-tRNA(Glu) + H+ + NADPH → L-Glutamate 1-semialdehyde + NADP+ + TRNA (Glu) | cytosol | 1.2.1.70 | ABAYE2976 | -
Glutamate-1-semialdehyde aminotransferase | L-Glutamate 1-semialdehyde → 5-Amino-4-oxopentanoate | cytosol | 5.4.3.8 | ABAYE1011 | -
Porphobilinogen synthase | 2 5-Amino-4-oxopentanoate → 2 H2O + H+ + Porphobilinogen | cytosol | 4.2.1.24 | ABAYE2909 | -
Hydroxymethylbilane synthase | H2O + 4 Porphobilinogen → Hydroxymethylbilane + 4 Ammonium | cytosol | 2.5.1.61, 4.3.1.8 | ABAYE3508 | -
Uroporphyrinogen-III synthase | Hydroxymethylbilane → H2O + Uroporphyrinogen III | cytosol | 4.2.1.75 | ABAYE3507 | -
Uroporphyrinogen methyltransferase | 2 S-Adenosyl-L-methionine + Uroporphyrinogen III ⇌ 2 S-Adenosyl-L-homocysteine + Dihydrosirohydrochlorin + H+ | cytosol | 2.1.1.107 | ABAYE0758 | -
PC2DHG | Dihydrosirohydrochlorin + H+ + NADP+ → NADPH + Sirohydrochlorin | cytosol | - | ABAYE0758 | -
Sirohydrochlorin ferrochelatase | Fe2+ + Sirohydrochlorin → 3 H+ + Siroheme C42H36FeN4O16 | cytosol | 4.99.1.4 | ABAYE0758 | -
Uroporphyrinogen decarboxylase (uroporphyrinogen III) | 4 H+ + Uroporphyrinogen III → 4 CO2 + Coproporphyrinogen III | cytosol | 4.1.1.37 | ABAYE1106 | -
Oxygen Independent coproporphyrinogen-III oxidase | 2 S-Adenosyl-L-methionine + Coproporphyrinogen III → 2 CO2 + 2 5'-Deoxyadenosine + 2 L-Methionine + Protoporphyrinogen IX | cytosol | 1.3.98.3, 1.3.99.22 | ABAYE3379 | -
Ferrochelatase | Fe2+ + Protoporphyrin → 2 H+ + Protoheme C34H30FeN4O4 | cytosol | 4.99.1.1 | ABAYE3393 | -
Heme O synthase | Farnesyl diphosphate + H2O + Protoheme C34H30FeN4O4 ⇌ Heme O C49H56FeN4O5 + Diphosphate | cytosol | 2.5.1.- | ABAYE1385 | -
Cob(I)alamin adenosyltransferase | ATP C10H12N5O13P3 + Cob(I)alamin + H+ → Adenosylcobalamin + Inorganic triphosphate | cytosol | 2.5.1.17 | ABAYE0605 | -
Cobinamide adenyltransferase | ATP C10H12N5O13P3 + Cobinamide + H+ ⇌ Adenosyl cobinamide + Inorganic triphosphate | cytosol | 2.5.1.17 | ABAYE0605 | -
Adenosyl cobinamide kinase | Adenosyl cobinamide + ATP C10H12N5O13P3 → Adenosyl cobinamide phosphate + ADP C10H12N5O10P2 + H+ | cytosol | 2.7.1.156 | ABAYE1994 | -
Adenosyl cobinamide phosphate guanyltransferase | Adenosyl cobinamide phosphate + GTP C10H12N5O14P3 + H+ → Adenosine-GDP-cobinamide + Diphosphate | cytosol | 2.7.7.62 | ABAYE1994 | -
Adenosylcobalamin 5'-phosphate synthase | Adenosine-GDP-cobinamide + N1-(alpha-D-ribosyl)-5,6-dimethylbenzimidazole → Adenosylcobalamin + GMP C10H12N5O8P + H+ | cytosol | 2.7.8.26 | ABAYE1990 | -
GDOCBIK | Adenosyl cobinamide + GTP C10H12N5O14P3 → Adenosyl cobinamide phosphate + GDP C10H12N5O11P2 + H+ | cytosol | - | ABAYE1994 | -
Cob(I)yrinic acid a,c-diamide adenosyltransferase | ATP C10H12N5O13P3 + Cob(I)yrinate a,c diamide + H+ ⇌ Adenosyl cobyrinate diamide + Inorganic triphosphate | cytosol | 2.5.1.17 | ABAYE0605 | -
Uroporphyrinogen decarboxylase (uroporphyrinogen I) | 4 H+ + Uroporphyrinogen I ⇌ 4 CO2 + Coproporphyrinogen I | cytosol | 4.1.1.37 | ABAYE1106 | -

Subsystem: Porphyrin and chlorophyll metabolism